Lipid Metabolism in an organism or community that the file does not name
Subsystem of 1357_or_mb1_mdr_rdr_dp_mb2_lib_bz_fix (JorgeAEP/JorgeEspejel_MasterThesis), a genome-scale metabolic model of an organism or community that the file does not name. It holds 7 reactions and 3 genes.
The model file names no subsystems; reactions are grouped by the subsystem or pathway that their identifiers have in BiGG, VMH, KEGG or MetaCyc, so a group may be only a fragment of its pathway.

1. 3R-3-Hydroxybutanoyl-acyl-carrier-protein hydro-lyase (3HACPH)
   R-3-Hydroxybutanoyl-acyl-carrier protein <-> But-2-enoyl-[acyl-carrier protein] + H2O  (cytosol)

2. 3R-3-Hydroxybutanoyl-acyl-carrier protein NADP oxidoreductase (3HOXTPP)
   NADP+ + R-3-Hydroxybutanoyl-acyl-carrier protein <-> Acetoacetyl-ACP + H+ + NADPH  (cytosol)
   Genes: DGOLGJ_01468

3. Glycerophosphodiester phosphodiesterase (Glycerophosphocholine) (GPDDA1_1)
   Sn-Glycero-3-phosphocholine + H2O -> Choline + Glycerol 3-phosphate + H+  (extracellular space)
   Genes: DGOLGJ_04086

4. Glycerophosphodiester phosphodiesterase (Glycerophosphoethanolamine) (GPDDA2_1)
   Glycerophosphoglycerol + H2O -> Glycerol 3-phosphate + Glycerol + H+  (extracellular space)
   Genes: DGOLGJ_04086

5. Glycerophosphodiester phosphodiesterase (Glycerophosphoserine) (GPDDA3_1)
   Glycerophosphoserine + H2O -> Glycerol 3-phosphate + H+ + L-Serine  (extracellular space)
   Genes: DGOLGJ_04086

6. Glycerophosphodiester phosphodiesterase (Glycerophosphoglycerol) (GPDDA4_1)
   Glycerophosphoglycerol [extracellular space] + H2O [cytosol] -> Glycerol 3-phosphate [cytosol] + Glycerol [cytosol] + H+ [cytosol]
   Genes: DGOLGJ_04086

7. Glycerol kinase (reversible) (GLYK1)
   ATP + Glycerol -> ADP + Glycerol 3-phosphate + H+  (cytosol)
   Genes: DGOLGJ_04829

Genes: DGOLGJ_01468, DGOLGJ_04829, DGOLGJ_04086